Lactobacillus plantarum 4_3 (Tjmoutinho/Lactobacillus): Arginine and proline metabolism
Organism: Lactiplantibacillus plantarum 4_3
21 reactions and 18 genes.
The model file names no subsystems; reactions are grouped by the subsystem or pathway that their identifiers have in BiGG, VMH, KEGG or MetaCyc, so a group may be only a fragment of its pathway.

- H2O + H+ + Creatinine <=> NH3 + N-Methylhydantoin in the cytosol. Creatinine iminohydrolase (EC 3.5.4.1, 3.5.4.21), encoded by 1382366_._3_._peg_._3043.
- NH3 + 2,5-Dioxopentanoate => H2O + H+ + 1-Pyrroline-4-hydroxy-2-carboxylate in the cytosol. 1-Pyrroline-4-hydroxy-2-carboxylate aminohydrolase (decyclizing) (EC 3.5.4.22), encoded by 1382366_._3_._peg_._3041.
- H2O + NADP + gamma-glutamyl-gamma-butyraldehyde => NADPH + 2 H+ + gamma-Glutamyl-GABA in the cytosol. gamma-glutamyl-gamma aminobutyric acid dehydrogenase (EC 1.2.1.-), encoded by 1382366_._3_._peg_._1742.
- 2-Oxoglutarate + N-Acetylornithine <=> L-Glutamate + 2-Acetamido-5-oxopentanoate in the cytosol. N2-Acetyl-L-ornithine:2-oxoglutarate aminotransferase (EC 2.6.1.11), encoded by 1382366_._3_._peg_._1705.
- ATP + L-Glutamate <=> ADP + L-Glutamyl 5-phosphate in the cytosol. ATP:L-glutamate 5-phosphotransferase (EC 2.7.2.11), encoded by 1382366_._3_._peg_._408.
- NADPH + H+ + L-Glutamyl 5-phosphate => NADP + Phosphate + L-Glutamate5-semialdehyde in the cytosol. L-glutamate-5-semialdehyde:NADP+ 5-oxidoreductase (phosphorylating) (EC 1.2.1.41), encoded by 1382366_._3_._peg_._409.
- L-Glutamate5-semialdehyde => H2O + H+ + 1-Pyrroline-5-carboxylate in the cytosol. L-glutamate 5-semialdehyde dehydratase (spontaneous), no gene assigned.
- NADP + L-Proline <=> NADPH + 2 H+ + 1-Pyrroline-5-carboxylate in the cytosol. L-Proline:NADP+ 5-oxidoreductase (EC 1.5.1.2), encoded by 1382366_._3_._peg_._525.
- NAD + L-Proline <=> NADH + 2 H+ + 1-Pyrroline-5-carboxylate in the cytosol. L-Proline:NAD+ 5-oxidoreductase (EC 1.5.1.2), encoded by 1382366_._3_._peg_._525.
- Acetyl-CoA + L-Glutamate => CoA + H+ + N-Acetyl-L-glutamate in the cytosol. Acetyl-CoA:L-glutamate N-acetyltransferase (EC 2.3.1.1), encoded by 1382366_._3_._peg_._1707.
- L-Glutamate + N-Acetylornithine <=> Ornithine + N-Acetyl-L-glutamate in the cytosol. N2-Acetyl-L-ornithine:L-glutamate N-acetyltransferase (EC 2.3.1.35), encoded by 1382366_._3_._peg_._1707.
- Ornithine + H+ => CO2 + Putrescine in the cytosol. L-ornithine carboxy-lyase (putrescine-forming) (EC 4.1.1.17), encoded by 1382366_._3_._peg_._2277.
- L-Arginine + GABA <=> Ornithine + 4-Guanidinobutanoate in the cytosol. L-Arginine:4-aminobutanoate amidinotransferase (EC 2.1.4.1), encoded by 1382366_._3_._peg_._44.
- Ornithine + Carbamoylphosphate => Phosphate + H+ + Citrulline in the cytosol. Carbamoyl-phosphate:L-ornithine carbamoyltransferase (EC 2.1.3.3), encoded by 1382366_._3_._peg_._1704.
- ATP + N-Acetyl-L-glutamate <=> ADP + n-acetylglutamyl-phosphate in the cytosol. ATP:N-acetyl-L-glutamate 5-phosphotransferase (EC 2.7.2.8), encoded by 1382366_._3_._peg_._1706 or 1382366_._3_._peg_._1706.
- NADPH + H+ + n-acetylglutamyl-phosphate => NADP + Phosphate + 2-Acetamido-5-oxopentanoate in the cytosol. N-acetyl-L-glutamate-5-semialdehyde:NADP+ 5-oxidoreductase (phosphrylating) (EC 1.2.1.38), encoded by 1382366_._3_._peg_._1708.
- H2O + 4-Guanidinobutanamide => NH3 + 4-Guanidinobutanoate in the cytosol. 4-Guanidinobutanamide amidohydrolase (EC 3.5.1.4), encoded by 1382366_._3_._peg_._205.
- Carbamoylphosphate + N-Acetylornithine => Phosphate + H+ + N-Acetyl-L-citrulline in the cytosol. carbamoyl-phosphate:N2-acetyl-L-ornithine carbamoyltransferase (EC 2.1.3.9), encoded by 1382366_._3_._peg_._1603 or 1382366_._3_._peg_._45 or 1382366_._3_._peg_._612.
- H2O + NADP + 4-Aminobutanal => NADPH + 2 H+ + GABA in the cytosol. 4-Aminobutyraldehyde:NAD+ oxidoreductase (EC 1.2.1.3), encoded by 1382366_._3_._peg_._432.
- H2O + NAD + 4-Aminobutanal => NADH + 2 H+ + GABA in the cytosol. 4-aminobutanal:NAD+ 1-oxidoreductase (EC 1.2.1.-, 1.2.1.19, 1.2.1.3), encoded by 1382366_._3_._peg_._432 or 1382366_._3_._peg_._1742.
- H2O + NAD + gamma-glutamyl-gamma-butyraldehyde => NADH + 2 H+ + gamma-Glutamyl-GABA in the cytosol. rxn05126 (EC 1.2.1.-), encoded by 1382366_._3_._peg_._1742.

Genes: 1382366_._3_._peg_._408, 1382366_._3_._peg_._1707, 1382366_._3_._peg_._3043, 1382366_._3_._peg_._2277, 1382366_._3_._peg_._3041, 1382366_._3_._peg_._1742, 1382366_._3_._peg_._1705, 1382366_._3_._peg_._205, 1382366_._3_._peg_._1706, 1382366_._3_._peg_._525, 1382366_._3_._peg_._1603, 1382366_._3_._peg_._45, 1382366_._3_._peg_._612, 1382366_._3_._peg_._44, 1382366_._3_._peg_._432, 1382366_._3_._peg_._409, 1382366_._3_._peg_._1708, 1382366_._3_._peg_._1704